Path2Models BMID000000141726: Tetracycline biosynthesis
Organism: Bacteroides thetaiotaomicron (strain ATCC 29148 / DSM 2079 / NCTC 10582 / E50 / VPI-5482)
1 reaction and 2 genes.
The model assigns no subsystems; reactions are grouped by the KEGG pathway of their KEGG reaction, so a group may be only a fragment of its pathway. Arrows are two-way because the pipeline did not curate directions.

1. Acetyl-CoA:carbon-dioxide ligase (ADP-forming) (MNXR358_i), EC 6.4.1.2
   H(+) + malonyl-CoA(5-) + ADP + phosphate <-> acetyl-CoA(4-) + ATP + bicarbonate  (intracellular)
   Genes: BT_1449 or BT_1915
   KEGG R00742

Genes: BT_1449, BT_1915